A KEGG organism pathway
Organism: Taylorella asinigenitalis 14/45 (Prokaryotes > Bacteria > Betaproteobacteria > Taylorella)
Derived from the reference map by orthology, which does not show that the pathway is active here.

[Reaction sequence 1 (genes listed for only part of it)]
1) Chorismate <=> 4-Hydroxybenzoate. Reaction R01302. No gene is listed for this step.
2) 4-Hydroxybenzoate + all-trans-Polyprenyl diphosphate => 4-Hydroxy-3-polyprenylbenzoate. all-trans-Polyprenyl diphosphate + 4-Hydroxybenzoate <=> 4-Hydroxy-3-polyprenylbenzoate + Diphosphate (R05000, EC 2.5.1.39). Catalysed by 4-hydroxybenzoate polyprenyltransferase: KUM_0951.
3) 4-Hydroxy-3-polyprenylbenzoate => 2-Polyprenylphenol. 2-Polyprenylphenol + CO2 <=> 4-Hydroxy-3-polyprenylbenzoate (R04985, EC 4.1.1.98). Catalysed by 4-hydroxy-3-polyprenylbenzoate decarboxylase: ubiD (KUM_1056); flavin prenyltransferase: KUM_1410.
4) 2-Polyprenylphenol => 2-Polyprenyl-6-hydroxyphenol. Reaction R08768. No gene is listed for this step.
5) 2-Polyprenyl-6-hydroxyphenol => 2-Polyprenyl-6-methoxyphenol. 2-Polyprenyl-6-hydroxyphenol + S-Adenosyl-L-methionine <=> 2-Polyprenyl-6-methoxyphenol + S-Adenosyl-L-homocysteine (R08769, EC 2.1.1.222). Catalysed by 2-polyprenyl-6-hydroxyphenyl methylase / 3-demethylubiquinone-9 3-methyltransferase: ubiG (KUM_0421).
6) 2-Polyprenyl-6-methoxyphenol => 2-Methoxy-6-all-trans-polyprenyl-1,4-benzoquinol. Reaction R12658. No gene is listed for this step.
7) 2-Methoxy-6-all-trans-polyprenyl-1,4-benzoquinol => 5-Methoxy-2-methyl-3-(all-trans-polyprenyl)benzene-1,4-diol. S-Adenosyl-L-methionine + 2-Methoxy-6-all-trans-polyprenyl-1,4-benzoquinol <=> S-Adenosyl-L-homocysteine + 5-Methoxy-2-methyl-3-(all-trans-polyprenyl)benzene-1,4-diol (R09737, EC 2.1.1.201). Catalysed by demethylmenaquinone methyltransferase / 2-methoxy-6-polyprenyl-1,4-benzoquinol methylase: ubiE (KUM_1391).
8) 5-Methoxy-2-methyl-3-(all-trans-polyprenyl)benzene-1,4-diol => 3-Demethylubiquinol. Reaction R12067. No gene is listed for this step.
9) 3-Demethylubiquinol => Ubiquinol. S-Adenosyl-L-methionine + 3-Demethylubiquinol <=> S-Adenosyl-L-homocysteine + Ubiquinol (R12657, EC 2.1.1.64). Catalysed by 2-polyprenyl-6-hydroxyphenyl methylase / 3-demethylubiquinone-9 3-methyltransferase: ubiG.

[Further reactions]
- Demethylmenaquinol => Menaquinol. Demethylmenaquinol + S-Adenosyl-L-methionine <=> Menaquinol + S-Adenosyl-L-homocysteine (R09736, EC 2.1.1.163). Catalysed by demethylmenaquinone methyltransferase / 2-methoxy-6-polyprenyl-1,4-benzoquinol methylase: ubiE.
- 2-Polyprenyl-6-methoxy-1,4-benzoquinone + S-Adenosyl-L-methionine <=> 2-Polyprenyl-3-methyl-6-methoxy-1,4-benzoquinone + S-Adenosyl-L-homocysteine (R08774). Catalysed by demethylmenaquinone methyltransferase / 2-methoxy-6-polyprenyl-1,4-benzoquinol methylase: ubiE.

This pathway is Ubiquinone and other terpenoid-quinone biosynthesis - Taylorella asinigenitalis 14/45.
KEGG pathway tat00130
Class: Metabolism > Metabolism of cofactors and vitamins
